# Citrate cycle (TCA cycle) - Pantoea sp. SO10
KEGG pathway pans00020
Organism: Pantoea sp. SO10 (Prokaryotes > Bacteria > Enterobacteria > Pantoea)
The steps and any description are KEGG's general ones. This genome's genes are matched to them by orthology.
Class: Metabolism > Carbohydrate metabolism

The citrate cycle (TCA cycle, Krebs cycle) is an important aerobic pathway for the final steps of the oxidation of carbohydrates and fatty acids. The cycle starts with acetyl-CoA, the activated form of acetate, derived from glycolysis and pyruvate oxidation for carbohydrates and from beta oxidation of fatty acids. The two-carbon acetyl group in acetyl-CoA is transferred to the four-carbon compound of oxaloacetate to form the six-carbon compound of citrate. In a series of reactions two carbons in citrate are oxidized to CO2 and the reaction pathway supplies NADH for use in the oxidative phosphorylation and other metabolic processes. The pathway also supplies important precursor metabolites including 2-oxoglutarate. At the end of the cycle the remaining four-carbon part is transformed back to oxaloacetate. According to the genome sequence data, many organisms seem to lack genes for the full cycle, but contain genes for specific segments.

[Citrate cycle (TCA cycle, Krebs cycle) (module M00009, complete in this genome)]
1. Acetyl-CoA + Oxaloacetate <=> Citrate. Citrate + CoA <=> Acetyl-CoA + H2O + Oxaloacetate (R00351, EC 2.3.3.1). Catalysed by citrate synthase: FCN45_05830.
2. Citrate <=> Isocitrate. Citrate <=> cis-Aconitate + H2O (R01325, EC 4.2.1.3). Catalysed by aconitate hydratase: acnA (FCN45_10370); aconitate hydratase 2 / 2-methylisocitrate dehydratase: acnB (FCN45_03560). Then: Isocitrate <=> cis-Aconitate + H2O (R01900, EC 4.2.1.3). Catalysed by aconitate hydratase: acnA; aconitate hydratase 2 / 2-methylisocitrate dehydratase: acnB. Alternatively: Citrate <=> Isocitrate (R01324, EC 4.2.1.3). Catalysed by aconitate hydratase: acnA; aconitate hydratase 2 / 2-methylisocitrate dehydratase: acnB.
3. Isocitrate => 2-Oxoglutarate. Isocitrate + NADP+ <=> Oxalosuccinate + NADPH + H+ (R01899, EC 1.1.1.42). Catalysed by isocitrate dehydrogenase: FCN45_07820. Then: Oxalosuccinate <=> 2-Oxoglutarate + CO2 (R00268, EC 1.1.1.42). Catalysed by isocitrate dehydrogenase: FCN45_07820. Alternatively: Isocitrate + NADP+ <=> 2-Oxoglutarate + CO2 + NADPH + H+ (R00267, EC 1.1.1.42). Catalysed by isocitrate dehydrogenase: FCN45_07820.
4. 2-Oxoglutarate + Enzyme N6-(lipoyl)lysine => [Dihydrolipoyllysine-residue succinyltransferase] S-succinyldihydrolipoyllysine. 2-Oxoglutarate + Thiamin diphosphate <=> 3-Carboxy-1-hydroxypropyl-ThPP + CO2 (R00621, EC 1.2.4.2). Catalysed by 2-oxoglutarate dehydrogenase E1 component: sucA (FCN45_05855). Then: 3-Carboxy-1-hydroxypropyl-ThPP + Enzyme N6-(lipoyl)lysine <=> [Dihydrolipoyllysine-residue succinyltransferase] S-succinyldihydrolipoyllysine + Thiamin diphosphate (R03316, EC 1.2.4.2). Catalysed by 2-oxoglutarate dehydrogenase E1 component: sucA. Alternatively: 2-Oxoglutarate + Enzyme N6-(lipoyl)lysine <=> [Dihydrolipoyllysine-residue succinyltransferase] S-succinyldihydrolipoyllysine + CO2 (R01700, EC 1.2.4.2). Catalysed by 2-oxoglutarate dehydrogenase E1 component: sucA.
5. [Dihydrolipoyllysine-residue succinyltransferase] S-succinyldihydrolipoyllysine <=> Succinyl-CoA + Enzyme N6-(dihydrolipoyl)lysine. Succinyl-CoA + Enzyme N6-(dihydrolipoyl)lysine <=> CoA + [Dihydrolipoyllysine-residue succinyltransferase] S-succinyldihydrolipoyllysine (R02570, EC 2.3.1.61). Catalysed by 2-oxoglutarate dehydrogenase E2 component (dihydrolipoamide succinyltransferase): odhB (FCN45_05860).
6. Enzyme N6-(dihydrolipoyl)lysine <=> Enzyme N6-(lipoyl)lysine. Enzyme N6-(dihydrolipoyl)lysine + NAD+ <=> Enzyme N6-(lipoyl)lysine + NADH + H+ (R07618, EC 1.8.1.4). Catalysed by dihydrolipoyl dehydrogenase: lpdA (FCN45_03540).
7. Succinyl-CoA <=> Succinate. ATP + Succinate + CoA <=> ADP + Orthophosphate + Succinyl-CoA (R00405, EC 6.2.1.5). Catalysed by succinyl-CoA synthetase alpha subunit: sucD (FCN45_05870); succinyl-CoA synthetase beta subunit: sucC (FCN45_05865).
8. Succinate <=> Fumarate. Quinone + Succinate <=> Hydroquinone + Fumarate (R02164, EC 1.3.5.1). Catalysed by succinate dehydrogenase flavoprotein subunit: sdhA (FCN45_05845); succinate dehydrogenase iron-sulfur subunit: FCN45_05850; succinate dehydrogenase cytochrome b subunit: sdhC (FCN45_05835); succinate dehydrogenase membrane anchor subunit: sdhD (FCN45_05840).
9. Fumarate <=> (S)-Malate. (S)-Malate <=> Fumarate + H2O (R01082, EC 4.2.1.2). Catalysed by fumarate hydratase, class I: FCN45_08000; fumarate hydratase, class II: fumC (FCN45_09020).
10. (S)-Malate => Oxaloacetate. (S)-Malate + NAD+ <=> Oxaloacetate + NADH + H+ (R00342, EC 1.1.1.37). Catalysed by malate dehydrogenase: mdh (FCN45_17285). Alternatively: (S)-Malate + Quinone <=> Oxaloacetate + Hydroquinone (R00361, EC 1.1.5.4). Catalysed by malate dehydrogenase (quinone): mqo (FCN45_18560), mqo (FCN45_22480).

[Pyruvate oxidation, pyruvate => acetyl-CoA (module M00307, complete in this genome)]
1. Pyruvate + Thiamin diphosphate => 2-(alpha-Hydroxyethyl)thiamine diphosphate. Pyruvate + Thiamin diphosphate <=> 2-(alpha-Hydroxyethyl)thiamine diphosphate + CO2 (R00014, EC 1.2.4.1). Catalysed by pyruvate dehydrogenase E1 component: aceE (FCN45_03530).
2. 2-(alpha-Hydroxyethyl)thiamine diphosphate + Enzyme N6-(lipoyl)lysine <=> [Dihydrolipoyllysine-residue acetyltransferase] S-acetyldihydrolipoyllysine + Thiamin diphosphate (R03270, EC 1.2.4.1). Catalysed by pyruvate dehydrogenase E1 component: aceE.
3. [Dihydrolipoyllysine-residue acetyltransferase] S-acetyldihydrolipoyllysine <=> Acetyl-CoA + Enzyme N6-(dihydrolipoyl)lysine. Acetyl-CoA + Enzyme N6-(dihydrolipoyl)lysine <=> CoA + [Dihydrolipoyllysine-residue acetyltransferase] S-acetyldihydrolipoyllysine (R02569, EC 2.3.1.12). Catalysed by pyruvate dehydrogenase E2 component (dihydrolipoyllysine-residue acetyltransferase): aceF (FCN45_03535).
* Alternative to steps 1-3: Pyruvate => Acetyl-CoA. Pyruvate + CoA + NAD+ <=> Acetyl-CoA + CO2 + NADH + H+ (R00209, EC 1.2.1.104). Catalysed by pyruvate dehydrogenase E1 component: aceE; dihydrolipoyl dehydrogenase: lpdA; pyruvate dehydrogenase E2 component (dihydrolipoyllysine-residue acetyltransferase): aceF. Alternatively: 2 Reduced ferredoxin + Acetyl-CoA + CO2 + 2 H+ <=> 2 Oxidized ferredoxin + Pyruvate + CoA (R01196, EC 1.2.7.1). Catalysed by pyruvate-ferredoxin/flavodoxin oxidoreductase: nifJ (FCN45_10155). Alternatively: Pyruvate + CoA + Oxidized flavodoxin <=> Acetyl-CoA + CO2 + Reduced flavodoxin (R10866, EC 1.2.8.1). Catalysed by pyruvate-ferredoxin/flavodoxin oxidoreductase: nifJ.
4. Enzyme N6-(dihydrolipoyl)lysine <=> Enzyme N6-(lipoyl)lysine. Reaction R07618 (lpdA), as in step 6 of module M00009.

[Further reactions]
* Oxaloacetate => Phosphoenolpyruvate. ATP + Oxaloacetate <=> ADP + Phosphoenolpyruvate + CO2 (R00341, EC 4.1.1.49). Catalysed by phosphoenolpyruvate carboxykinase (ATP): pckA (FCN45_17995).

[Compounds on the reference map, across all species]
Pyruvate; Acetyl-CoA; 2-Oxoglutarate; Oxaloacetate; Succinate; Thiamin diphosphate; Phosphoenolpyruvate; Succinyl-CoA; Fumarate; (S)-Malate; Citrate; Isocitrate; cis-Aconitate; 2-(alpha-Hydroxyethyl)thiamine diphosphate; Oxalosuccinate; 3-Carboxy-1-hydroxypropyl-ThPP; Enzyme N6-(lipoyl)lysine; Enzyme N6-(dihydrolipoyl)lysine; [Dihydrolipoyllysine-residue succinyltransferase] S-succinyldihydrolipoyllysine; [Dihydrolipoyllysine-residue acetyltransferase] S-acetyldihydrolipoyllysine

[Modules complete in this genome]
* Citrate cycle, first carbon oxidation, oxaloacetate => 2-oxoglutarate (M00010)
* Citrate cycle, second carbon oxidation, 2-oxoglutarate => oxaloacetate (M00011)
* Gluconeogenesis, oxaloacetate => fructose-6P (M00003)
* Citrate cycle (TCA cycle, Krebs cycle) (M00009)
* Pyruvate oxidation, pyruvate => acetyl-CoA (M00307)

[Related pathways]
* Glycolysis / Gluconeogenesis; Ascorbate and aldarate metabolism; Fatty acid biosynthesis; Fatty acid degradation; Oxidative phosphorylation; Arginine biosynthesis; Alanine, aspartate and glutamate metabolism; Valine, leucine and isoleucine degradation; Tyrosine metabolism; D-Amino acid metabolism; Glyoxylate and dicarboxylate metabolism
